Lactobacillus plantarum strain Nizo2830 (Tjmoutinho/Lactobacillus): Phenylalanine metabolism
Organism: Lactiplantibacillus plantarum
3 reactions and 4 genes.
The model file names no subsystems; reactions are grouped by the subsystem or pathway that their identifiers have in BiGG, VMH, KEGG or MetaCyc, so a group may be only a fragment of its pathway.

reaction | equation | compartment | EC | gene rule | PMID
rxn01843_c: 2-phenylacetamide amidohydrolase | H2O + H+ + 2-Phenylacetamide <=> NH3 + PACT | cytosol | 3.5.1.4 | 1590_._213_._peg_._2948 | -
rxn00171_c: acetaldehyde:NAD+ oxidoreductase (CoA-acetylating) | NAD + CoA + Acetaldehyde <=> NADH + Acetyl-CoA + H+ | cytosol | 1.2.1.10 | 1590_._213_._peg_._2058 or 1590_._213_._peg_._2870 | -
rxn00493_c: L-Phenylalanine:2-oxoglutarate aminotransferase | 2-Oxoglutarate + L-Phenylalanine <=> L-Glutamate + Phenylpyruvate | cytosol | 2.6.1.1, 2.6.1.5, 2.6.1.57 | 1590_._213_._peg_._1116 | -